177416.18 (emmamglass/PATHGENN): Lipopolysaccharide biosynthesis
Organism: Francisella tularensis subsp. tularensis SCHU S4
14 reactions and 17 genes.
The model file names no subsystems; reactions are grouped by the subsystem or pathway that their identifiers have in BiGG, VMH, KEGG or MetaCyc, so a group may be only a fragment of its pathway.
The model names genes by KEGG entries, such as bacc:BRDCF_p905. These are probably homologs, not this organism's own genes.

reaction | equation | compartment | EC | gene rule | PMID
rxn20046_c: Udp-2,3-Diacylglucosamine Pyrophosphatase | UDP-2,3-bis(3-hydroxytetradecanoyl)glucosamine + H2O → UMP + Lipid X + 2 H+ | cytosol | 3.6.1.54 | ftu:FTT_0436c | -
rxn03159_c: Udp-2,3-Bis(3-Hydroxytetradecanoyl)Glucosamine:2,3-Bis-(3-Hydroxytetradecanoyl)-Alpha-D-Glucosaminyl-1-Phosphate 2,3-Bis(3-Hydroxytetradecanoyl)-Glucosaminyltransferase | UDP-2,3-bis(3-hydroxytetradecanoyl)glucosamine + Lipid X ⇌ Lipid A disaccharide + UDP | cytosol | 2.4.1.182 | bacc:BRDCF_p905 or ftu:FTT_1568c | -
rxn27286_c: Lipid-A 4'-Kinase | Lipid A disaccharide + ATP ⇌ ADP + H+ + Lipid IV(A) | cytosol | 2.7.1.130 | ftu:FTT_0110 or nst:Nstercoris_02039 | -
rxn03182_c: Cmp-3-Deoxy-D-Manno-Oct-2-Ulosonate:Lipid Iva 3-Deoxy-D-Manno-Oct-2-Ulosonate Transferase | CMP-KDO + Lipid IV(A) ⇌ KDO-lipid IV(A) + CMP + H+ | cytosol | 2.4.99.12 | ftu:FTT_1561 | -
rxn03439_c: Cmp-3-Deoxy-D-Manno-Oct-2-Ulosonate:(Kdo)-Lipid Iva 3-Deoxy-D-Manno-Oct-2-Ulosonate Transferase | KDO-lipid IV(A) + CMP-KDO ⇌ kdo2-lipid iva + CMP + H+ | cytosol | 2.4.99.13 | ftu:FTT_1561 | -
rxn20026_c: LAUROYLACYLTRAN-RXN | kdo2-lipid iva + Dodecanoyl-ACP ⇌ Lauroyl-KDO2-lipid IV(A) + ACP | cytosol | 2.3.1.-, 2.3.1.241 | ftu:FTT_0231c or ftu:FTT_0232c | -
rxn06723_c: (3R)-3-Hydroxymyristoyl-[Acyl-Carrier Protein]:Udp-3-O-[(3R)-3-Hydroxymyristoyl]-Alpha-D-Glucosamine N-Acetyltransferase | UDP-2,3-bis(3-hydroxytetradecanoyl)glucosamine + ACP ⇌ UDP-3-O-(beta-hydroxymyristoyl)-D-glucosamine + HMA | cytosol | 2.3.1.191 | ftu:FTT_0286c or ftu:FTT_1571c | -
rxn31098_c: LpxC deacetylase | UDP-3-O-(beta-hydroxymyristoyl)-N-acetylglucosamine + H2O ⇌ UDP-3-O-(beta-hydroxymyristoyl)-D-glucosamine + Acetate | cytosol | 3.5.1.108 | ftq:RO31_0216 | -
rxn06729_c: (R)-3-Hydroxytetradecanoly-[Acyl-Carrier-Protein]:Udp-N-Acetyl-Glucosamine 3-O-(3-Hydroxytetradecanoyl)Transferase | UDP-N-acetylglucosamine + H+ + HMA ⇌ UDP-3-O-(beta-hydroxymyristoyl)-N-acetylglucosamine + ACP | cytosol | 2.3.1.129 | ftu:FTT_1569c | -
rxn13947_c: sedoheptulose 7-phosphate isomerase | Sedoheptulose7-phosphate ⇌ D-Glycero-D-manno-heptose7-phosphate | cytosol | 5.3.1.28 | ftu:FTT_1681c | -
rxn16611_c: D-glycero-alpha-D-manno-heptose 7-phosphate aldose-ketose-isomerase | Sedoheptulose7-phosphate ⇌ (5R)-5-[(1R)-1-hydroxy-2-(phosphonatooxy)ethyl]-alpha-D-lyxopyranose | cytosol | 5.3.1.28 | ftu:FTT_1681c | -
rxn32365_c: 2-Dehydro-3-deoxy-D-octonate-8-phosphate | H2O + Phosphoenolpyruvate + D-Arabinose5-phosphate → Phosphate + 3-Deoxy-D-manno-octulosonate8-phosphate | cytosol | 2.5.1.55, 4.1.2.16 | ftq:RO31_0798 | -
rxn32076_c: 3-Deoxy-Manno-Octulosonate-8-Phosphatase | 3-Deoxy-D-manno-octulosonate8-phosphate + H2O → KDO + Phosphate | cytosol | 3.1.3.45 | ftu:FTT_1027c | -
rxn02405_c: CTP:3-deoxy-D-manno-octulosonate cytidylyltransferase | CTP + KDO → CMP-KDO + PPi + H+ | cytosol | 2.7.7.38 | lyj:FKV23_08795 or ftu:FTT_1478c | -